One subsystem of modelKMX_hLF (edkerk/pcSecYeastSpecies), a genome-scale metabolic model of an organism or community that the file does not name: 21476 reactions and 269 genes (part 57 of 103).
The model file names no subsystems; reactions are grouped by the subsystem or pathway that their identifiers have in BiGG, VMH, KEGG or MetaCyc, so a group may be only a fragment of its pathway.

reaction | equation | compartment | EC | gene rule | PMID
r_1443_2_rvs_complex_formation | KLMA_40147_folding [cell envelope] => r 1443 2 rvs complex [cytoplasm] | several | - | - | -
r_1708_10_fwd_complex_formation | KLMA_40147_folding [cell envelope] => r 1708 10 fwd complex [cytoplasm] | several | - | - | -
r_1708_10_rvs_complex_formation | KLMA_40147_folding [cell envelope] => r 1708 10 rvs complex [cytoplasm] | several | - | - | -
KLMA_40152_Post_translation_PSTB_sec_Get1_Get2_complex | KLMA 40152 translocate 2 [cytoplasm] => KLMA_40152 [endoplasmic reticulum] | several | - | - | -
KLMA_40152_GPI_G6_M9_Survaliancecplx formation of misfoled protein_Yos9p_Hrd1p_Hrd3p | 8 Ubiquitin for Transfer [cytoplasm] + KLMA_40152_GPI_G6_M9_misf_G5 [endoplasmic reticulum] => 8 Ubiquitin [cytoplasm] + KLMA 40152 GPI G6 M9 misf G6 [cytoplasm] | several | - | - | -
KLMA 40152 GPI G6 M9 ERAD sec Dsk2p Rad23p Png1p Uba1p complex | KLMA 40152 GPI G6 M9 misf G6 [cytoplasm] => 4 N-acetyl-alpha-D-glucosamine 1-phosphate [cytoplasm] + 14 D-mannose [endoplasmic reticulum] + KLMA 40152 misfolding [cytoplasm] | several | - | - | -
KLMA 40152 GPI G6 M8 GNG G4 mature CPYI Gga1p Gga2p Arf1p Apl4p Apl2p Apm1p Aps1p Chc1p Clc1p Pep12p Vps45p Vps5p Swa2p | 4 H2O [cytoplasm] + 4 GTP [cytoplasm] + KLMA 40152 GPI G6 M8 GNG G4 mature[Golgi] [Golgi] => 4 H+ [cytoplasm] + 4 phosphate [cytoplasm] + 4 GDP [cytoplasm] + KLMA 40152 GPI G6 M8 GNG G4 mature CPY G1 [vacuole] | several | - | - | -
KLMA 40152 GPI G6 M8 GNG G4 mature CPYII Vps4p Vps27p Apl6p Aps3p Apm3p Apl5p Vam3p | ATP [cytoplasm] + H2O [cytoplasm] + KLMA 40152 GPI G6 M8 GNG G4 mature CPY G1 [vacuole] => H+ [cytoplasm] + ADP [cytoplasm] + phosphate [cytoplasm] + KLMA 40152 folding [vacuole] | several | - | - | -
r_1567_1_complex_formation | KLMA 40152 folding [vacuole] => r 1567 1 complex [cytoplasm] | several | - | - | -
r_1627_1_complex_formation | KLMA 40152 folding [vacuole] => r 1627 1 complex [cytoplasm] | several | - | - | -
r_1645_1_complex_formation | KLMA 40152 folding [vacuole] => r 1645 1 complex [cytoplasm] | several | - | - | -
r_1652_1_complex_formation | KLMA 40152 folding [vacuole] => r 1652 1 complex [cytoplasm] | several | - | - | -
r_1656_1_complex_formation | KLMA 40152 folding [vacuole] => r 1656 1 complex [cytoplasm] | several | - | - | -
r_1680_1_complex_formation | KLMA 40152 folding [vacuole] => r 1680 1 complex [cytoplasm] | several | - | - | -
KLMA_40176 Signal peptidase | H2O [cytoplasm] + KLMA 40176 translocate 3 [cytoplasm] => KLMA_40176 [endoplasmic reticulum] + KLMA_40176_sp [endoplasmic reticulum] | several | - | - | -
KLMA_40176_OG_EROG_Pmt2p_Pmt5p_Pmt1p_Pmt6p_Pmt4p_Pmt3p_complex ER O-glycosylation | 2 dolichyl D-mannosyl phosphate [endoplasmic reticulum] + KLMA_40176 [endoplasmic reticulum] => 2 dolichyl phosphate[endoplasmic reticulum] + KLMA_40176_OG_M1 [endoplasmic reticulum] | several | - | - | -
KLMA_40176_OG_M1_ERNG_NG_OSTC_complex ER N-glycosylation | 11 Glucose(3)Mannose(9)GlucoseNAc(2)-PP-dolichol [endoplasmic reticulum] + KLMA_40176_OG_M1 [endoplasmic reticulum] => 11 dolichyl phosphate[endoplasmic reticulum] + KLMA_40176_OG_M1_G3M9 [endoplasmic reticulum] | several | - | - | -
KLMA_40176_export sp to cytosol | KLMA_40176_sp [endoplasmic reticulum] => KLMA 40176 sp [cytoplasm] | several | - | - | -
KLMA_40176_OG_M1_M9_Survaliancecplx formation of misfoled protein_Yos9p_Hrd1p_Hrd3p | 8 Ubiquitin for Transfer [cytoplasm] + KLMA_40176_OG_M1_M9_misf_G5 [endoplasmic reticulum] => 8 Ubiquitin [cytoplasm] + KLMA 40176 OG M1 M9 misf G6 [cytoplasm] | several | - | - | -
KLMA 40176 OG M1 M9 ERAD sec Dsk2p Rad23p Png1p Uba1p complex | KLMA 40176 OG M1 M9 misf G6 [cytoplasm] => 22 N-acetyl-alpha-D-glucosamine 1-phosphate [cytoplasm] + 79 D-mannose [endoplasmic reticulum] + KLMA 40176 misfolding [cytoplasm] | several | - | - | -
KLMA 40176 OG M1 M8 GNG G4 GOG G2 mature LDSV Arf1p Sec3p Sec5p Sec6p Sec8p Sec10p Sec15p Exo70p Exo84p Sec4p Chc1p Clc1p | H2O [cytoplasm] + GTP [cytoplasm] + KLMA 40176 OG M1 M8 GNG G4 GOG G2 mature[Golgi] [Golgi] => H+ [cytoplasm] + phosphate [cytoplasm] + GDP [cytoplasm] + KLMA_40176_folding [cell envelope] | several | - | - | -
r_1243_10_complex_formation | KLMA_40176_folding [cell envelope] => r 1243 10 complex [cytoplasm] | several | - | - | -
r_1256_11_complex_formation | KLMA_40176_folding [cell envelope] => r 1256 11 complex [cytoplasm] | several | - | - | -
r_1297_10_complex_formation | KLMA_40176_folding [cell envelope] => r 1297 10 complex [cytoplasm] | several | - | - | -
Importing KLMA_40178 into mm | KLMA 40178 peptide [cytoplasm] => KLMA_40178_peptide [mitochondrial membrane] | several | - | - | -
export KLMA_40178 subunit from mm | KLMA_40178_subunit [mitochondrial membrane] => KLMA 40178 subunit [cytoplasm] | several | - | - | -
KLMA_40179 Signal peptidase | H2O [cytoplasm] + KLMA 40179 translocate 3 [cytoplasm] => KLMA_40179 [endoplasmic reticulum] + KLMA_40179_sp [endoplasmic reticulum] | several | - | - | -
KLMA_40179_OG_EROG_Pmt2p_Pmt5p_Pmt1p_Pmt6p_Pmt4p_Pmt3p_complex ER O-glycosylation | dolichyl D-mannosyl phosphate [endoplasmic reticulum] + KLMA_40179 [endoplasmic reticulum] => dolichyl phosphate[endoplasmic reticulum] + KLMA_40179_OG_M1 [endoplasmic reticulum] | several | - | - | -
KLMA_40179_export sp to cytosol | KLMA_40179_sp [endoplasmic reticulum] => KLMA 40179 sp [cytoplasm] | several | - | - | -
KLMA_40179_OG_M1_Survaliancecplx formation of misfoled protein_Yos9p_Hrd1p_Hrd3p | 8 Ubiquitin for Transfer [cytoplasm] + KLMA_40179_OG_M1_misf_G5 [endoplasmic reticulum] => 8 Ubiquitin [cytoplasm] + KLMA 40179 OG M1 misf G6 [cytoplasm] | several | - | - | -
KLMA 40179 OG M1 ERAD sec Dsk2p Rad23p Png1p Uba1p complex | KLMA 40179 OG M1 misf G6 [cytoplasm] => D-mannose [endoplasmic reticulum] + KLMA 40179 misfolding [cytoplasm] | several | - | - | -
KLMA 40179 OG M1 GOG G2 mature LDSV Arf1p Sec3p Sec5p Sec6p Sec8p Sec10p Sec15p Exo70p Exo84p Sec4p Chc1p Clc1p | H2O [cytoplasm] + GTP [cytoplasm] + KLMA 40179 OG M1 GOG G2 mature[Golgi] [Golgi] => H+ [cytoplasm] + phosphate [cytoplasm] + GDP [cytoplasm] + KLMA_40179_folding [cell envelope] | several | - | - | -
r_0348_1_complex_formation | KLMA_40179_folding [cell envelope] => r 0348 1 complex [cytoplasm] | several | - | - | -
r_0361_1_complex_formation | KLMA_40179_folding [cell envelope] => r 0361 1 complex [cytoplasm] | several | - | - | -
r_0382_1_complex_formation | KLMA_40179_folding [cell envelope] => r 0382 1 complex [cytoplasm] | several | - | - | -
r_0384_1_fwd_complex_formation | KLMA_40179_folding [cell envelope] => r 0384 1 fwd complex [cytoplasm] | several | - | - | -
r_0384_1_rvs_complex_formation | KLMA_40179_folding [cell envelope] => r 0384 1 rvs complex [cytoplasm] | several | - | - | -
r_0385_1_fwd_complex_formation | KLMA_40179_folding [cell envelope] => r 0385 1 fwd complex [cytoplasm] | several | - | - | -
r_0385_1_rvs_complex_formation | KLMA_40179_folding [cell envelope] => r 0385 1 rvs complex [cytoplasm] | several | - | - | -
KLMA_40217 Signal peptidase | H2O [cytoplasm] + KLMA 40217 translocate 3 [cytoplasm] => KLMA_40217 [endoplasmic reticulum] + KLMA_40217_sp [endoplasmic reticulum] | several | - | - | -
KLMA_40217_OG_EROG_Pmt2p_Pmt5p_Pmt1p_Pmt6p_Pmt4p_Pmt3p_complex ER O-glycosylation | dolichyl D-mannosyl phosphate [endoplasmic reticulum] + KLMA_40217 [endoplasmic reticulum] => dolichyl phosphate[endoplasmic reticulum] + KLMA_40217_OG_M1 [endoplasmic reticulum] | several | - | - | -
KLMA_40217_OG_M1_ERNG_NG_OSTC_complex ER N-glycosylation | 5 Glucose(3)Mannose(9)GlucoseNAc(2)-PP-dolichol [endoplasmic reticulum] + KLMA_40217_OG_M1 [endoplasmic reticulum] => 5 dolichyl phosphate[endoplasmic reticulum] + KLMA_40217_OG_M1_G3M9 [endoplasmic reticulum] | several | - | - | -
KLMA_40217_export sp to cytosol | KLMA_40217_sp [endoplasmic reticulum] => KLMA 40217 sp [cytoplasm] | several | - | - | -
KLMA_40217_OG_M1_M9_Survaliancecplx formation of misfoled protein_Yos9p_Hrd1p_Hrd3p | 8 Ubiquitin for Transfer [cytoplasm] + KLMA_40217_OG_M1_M9_misf_G5 [endoplasmic reticulum] => 8 Ubiquitin [cytoplasm] + KLMA 40217 OG M1 M9 misf G6 [cytoplasm] | several | - | - | -
KLMA 40217 OG M1 M9 ERAD sec Dsk2p Rad23p Png1p Uba1p complex | KLMA 40217 OG M1 M9 misf G6 [cytoplasm] => 10 N-acetyl-alpha-D-glucosamine 1-phosphate [cytoplasm] + 36 D-mannose [endoplasmic reticulum] + KLMA 40217 misfolding [cytoplasm] | several | - | - | -
KLMA 40217 OG M1 M8 GNG G4 GOG G2 mature LDSV Arf1p Sec3p Sec5p Sec6p Sec8p Sec10p Sec15p Exo70p Exo84p Sec4p Chc1p Clc1p | H2O [cytoplasm] + GTP [cytoplasm] + KLMA 40217 OG M1 M8 GNG G4 GOG G2 mature[Golgi] [Golgi] => H+ [cytoplasm] + phosphate [cytoplasm] + GDP [cytoplasm] + KLMA_40217_folding [cell envelope] | several | - | - | -
r_0121_1_complex_formation | KLMA_40217_folding [cell envelope] => r 0121 1 complex [cytoplasm] | several | - | - | -
Importing KLMA_40238 into m | KLMA 40238 peptide [cytoplasm] => KLMA 40238 peptide [mitochondrion] | several | - | - | -
export KLMA_40238 subunit from m | KLMA 40238 subunit [mitochondrion] => KLMA 40238 subunit [cytoplasm] | several | - | - | -
KLMA_40244_Post_translation_PSTA_sec_BIP_NEFS_complex | 37 ATP [cytoplasm] + 37 H2O [cytoplasm] + KLMA 40244 translocate 3 [cytoplasm] => 37 H+ [cytoplasm] + 37 ADP [cytoplasm] + 37 phosphate [cytoplasm] + KLMA_40244 [endoplasmic reticulum] | several | - | - | -
KLMA_40244_Survaliancecplx formation of misfoled protein_Yos9p_Hrd1p_Hrd3p | 8 Ubiquitin for Transfer [cytoplasm] + KLMA_40244_misf_G5 [endoplasmic reticulum] => 8 Ubiquitin [cytoplasm] + KLMA 40244 misf G6 [cytoplasm] | several | - | - | -
KLMA 40244 mature LDSV Arf1p Sec3p Sec5p Sec6p Sec8p Sec10p Sec15p Exo70p Exo84p Sec4p Chc1p Clc1p | H2O [cytoplasm] + GTP [cytoplasm] + KLMA 40244 mature[Golgi] [Golgi] => H+ [cytoplasm] + phosphate [cytoplasm] + GDP [cytoplasm] + KLMA_40244_folding [cell envelope] | several | - | - | -
r_1220_3_complex_formation | KLMA_40244_folding [cell envelope] => r 1220 3 complex [cytoplasm] | several | - | - | -
r_1221_2_complex_formation | KLMA_40244_folding [cell envelope] => r 1221 2 complex [cytoplasm] | several | - | - | -
r_1224_2_complex_formation | KLMA_40244_folding [cell envelope] => r 1224 2 complex [cytoplasm] | several | - | - | -
r_1226_2_complex_formation | KLMA_40244_folding [cell envelope] => r 1226 2 complex [cytoplasm] | several | - | - | -
r_1233_2_complex_formation | KLMA_40244_folding [cell envelope] => r 1233 2 complex [cytoplasm] | several | - | - | -
r_1235_2_complex_formation | KLMA_40244_folding [cell envelope] => r 1235 2 complex [cytoplasm] | several | - | - | -
r_1237_2_complex_formation | KLMA_40244_folding [cell envelope] => r 1237 2 complex [cytoplasm] | several | - | - | -
r_1238_3_complex_formation | KLMA_40244_folding [cell envelope] => r 1238 3 complex [cytoplasm] | several | - | - | -
r_1239_2_complex_formation | KLMA_40244_folding [cell envelope] => r 1239 2 complex [cytoplasm] | several | - | - | -
r_1243_5_complex_formation | KLMA_40244_folding [cell envelope] => r 1243 5 complex [cytoplasm] | several | - | - | -
r_1244_3_complex_formation | KLMA_40244_folding [cell envelope] => r 1244 3 complex [cytoplasm] | several | - | - | -
r_1245_2_complex_formation | KLMA_40244_folding [cell envelope] => r 1245 2 complex [cytoplasm] | several | - | - | -
r_1246_3_complex_formation | KLMA_40244_folding [cell envelope] => r 1246 3 complex [cytoplasm] | several | - | - | -
r_1247_2_complex_formation | KLMA_40244_folding [cell envelope] => r 1247 2 complex [cytoplasm] | several | - | - | -
r_1248_6_complex_formation | KLMA_40244_folding [cell envelope] => r 1248 6 complex [cytoplasm] | several | - | - | -
r_1249_2_complex_formation | KLMA_40244_folding [cell envelope] => r 1249 2 complex [cytoplasm] | several | - | - | -
r_1250_3_complex_formation | KLMA_40244_folding [cell envelope] => r 1250 3 complex [cytoplasm] | several | - | - | -
r_1251_2_complex_formation | KLMA_40244_folding [cell envelope] => r 1251 2 complex [cytoplasm] | several | - | - | -
r_1252_3_complex_formation | KLMA_40244_folding [cell envelope] => r 1252 3 complex [cytoplasm] | several | - | - | -
r_1253_2_complex_formation | KLMA_40244_folding [cell envelope] => r 1253 2 complex [cytoplasm] | several | - | - | -
r_1254_3_complex_formation | KLMA_40244_folding [cell envelope] => r 1254 3 complex [cytoplasm] | several | - | - | -
r_1255_2_complex_formation | KLMA_40244_folding [cell envelope] => r 1255 2 complex [cytoplasm] | several | - | - | -
r_1256_6_complex_formation | KLMA_40244_folding [cell envelope] => r 1256 6 complex [cytoplasm] | several | - | - | -
r_1257_2_complex_formation | KLMA_40244_folding [cell envelope] => r 1257 2 complex [cytoplasm] | several | - | - | -
r_1258_3_complex_formation | KLMA_40244_folding [cell envelope] => r 1258 3 complex [cytoplasm] | several | - | - | -
r_1259_2_complex_formation | KLMA_40244_folding [cell envelope] => r 1259 2 complex [cytoplasm] | several | - | - | -
r_1260_6_complex_formation | KLMA_40244_folding [cell envelope] => r 1260 6 complex [cytoplasm] | several | - | - | -
r_1261_2_complex_formation | KLMA_40244_folding [cell envelope] => r 1261 2 complex [cytoplasm] | several | - | - | -
r_1262_3_complex_formation | KLMA_40244_folding [cell envelope] => r 1262 3 complex [cytoplasm] | several | - | - | -
r_1263_2_complex_formation | KLMA_40244_folding [cell envelope] => r 1263 2 complex [cytoplasm] | several | - | - | -
r_1264_3_complex_formation | KLMA_40244_folding [cell envelope] => r 1264 3 complex [cytoplasm] | several | - | - | -
r_1265_2_complex_formation | KLMA_40244_folding [cell envelope] => r 1265 2 complex [cytoplasm] | several | - | - | -
r_1266_3_complex_formation | KLMA_40244_folding [cell envelope] => r 1266 3 complex [cytoplasm] | several | - | - | -
r_1267_2_complex_formation | KLMA_40244_folding [cell envelope] => r 1267 2 complex [cytoplasm] | several | - | - | -
r_1268_3_complex_formation | KLMA_40244_folding [cell envelope] => r 1268 3 complex [cytoplasm] | several | - | - | -
r_1269_2_complex_formation | KLMA_40244_folding [cell envelope] => r 1269 2 complex [cytoplasm] | several | - | - | -
r_1270_3_complex_formation | KLMA_40244_folding [cell envelope] => r 1270 3 complex [cytoplasm] | several | - | - | -
r_1271_2_complex_formation | KLMA_40244_folding [cell envelope] => r 1271 2 complex [cytoplasm] | several | - | - | -
r_1272_3_complex_formation | KLMA_40244_folding [cell envelope] => r 1272 3 complex [cytoplasm] | several | - | - | -
r_1273_2_complex_formation | KLMA_40244_folding [cell envelope] => r 1273 2 complex [cytoplasm] | several | - | - | -
r_1274_3_complex_formation | KLMA_40244_folding [cell envelope] => r 1274 3 complex [cytoplasm] | several | - | - | -
r_1275_2_complex_formation | KLMA_40244_folding [cell envelope] => r 1275 2 complex [cytoplasm] | several | - | - | -
r_1282_3_complex_formation | KLMA_40244_folding [cell envelope] => r 1282 3 complex [cytoplasm] | several | - | - | -
r_1283_2_complex_formation | KLMA_40244_folding [cell envelope] => r 1283 2 complex [cytoplasm] | several | - | - | -
r_1284_3_complex_formation | KLMA_40244_folding [cell envelope] => r 1284 3 complex [cytoplasm] | several | - | - | -
r_1285_2_complex_formation | KLMA_40244_folding [cell envelope] => r 1285 2 complex [cytoplasm] | several | - | - | -
r_1293_2_complex_formation | KLMA_40244_folding [cell envelope] => r 1293 2 complex [cytoplasm] | several | - | - | -
r_1294_3_complex_formation | KLMA_40244_folding [cell envelope] => r 1294 3 complex [cytoplasm] | several | - | - | -
r_1295_2_complex_formation | KLMA_40244_folding [cell envelope] => r 1295 2 complex [cytoplasm] | several | - | - | -
r_1297_5_complex_formation | KLMA_40244_folding [cell envelope] => r 1297 5 complex [cytoplasm] | several | - | - | -
KLMA_40245_Post_translation_PSTA_sec_BIP_NEFS_complex | 38 ATP [cytoplasm] + 38 H2O [cytoplasm] + KLMA 40245 translocate 3 [cytoplasm] => 38 H+ [cytoplasm] + 38 ADP [cytoplasm] + 38 phosphate [cytoplasm] + KLMA_40245 [endoplasmic reticulum] | several | - | - | -
KLMA_40245_Survaliancecplx formation of misfoled protein_Yos9p_Hrd1p_Hrd3p | 8 Ubiquitin for Transfer [cytoplasm] + KLMA_40245_misf_G5 [endoplasmic reticulum] => 8 Ubiquitin [cytoplasm] + KLMA 40245 misf G6 [cytoplasm] | several | - | - | -
KLMA 40245 mature LDSV Arf1p Sec3p Sec5p Sec6p Sec8p Sec10p Sec15p Exo70p Exo84p Sec4p Chc1p Clc1p | H2O [cytoplasm] + GTP [cytoplasm] + KLMA 40245 mature[Golgi] [Golgi] => H+ [cytoplasm] + phosphate [cytoplasm] + GDP [cytoplasm] + KLMA_40245_folding [cell envelope] | several | - | - | -
r_1220_4_complex_formation | KLMA_40245_folding [cell envelope] => r 1220 4 complex [cytoplasm] | several | - | - | -
r_1221_3_complex_formation | KLMA_40245_folding [cell envelope] => r 1221 3 complex [cytoplasm] | several | - | - | -
r_1224_3_complex_formation | KLMA_40245_folding [cell envelope] => r 1224 3 complex [cytoplasm] | several | - | - | -
r_1226_3_complex_formation | KLMA_40245_folding [cell envelope] => r 1226 3 complex [cytoplasm] | several | - | - | -
r_1233_3_complex_formation | KLMA_40245_folding [cell envelope] => r 1233 3 complex [cytoplasm] | several | - | - | -
r_1235_3_complex_formation | KLMA_40245_folding [cell envelope] => r 1235 3 complex [cytoplasm] | several | - | - | -
r_1237_3_complex_formation | KLMA_40245_folding [cell envelope] => r 1237 3 complex [cytoplasm] | several | - | - | -
r_1238_4_complex_formation | KLMA_40245_folding [cell envelope] => r 1238 4 complex [cytoplasm] | several | - | - | -
r_1239_3_complex_formation | KLMA_40245_folding [cell envelope] => r 1239 3 complex [cytoplasm] | several | - | - | -
r_1243_6_complex_formation | KLMA_40245_folding [cell envelope] => r 1243 6 complex [cytoplasm] | several | - | - | -
r_1244_4_complex_formation | KLMA_40245_folding [cell envelope] => r 1244 4 complex [cytoplasm] | several | - | - | -
r_1245_3_complex_formation | KLMA_40245_folding [cell envelope] => r 1245 3 complex [cytoplasm] | several | - | - | -
r_1246_4_complex_formation | KLMA_40245_folding [cell envelope] => r 1246 4 complex [cytoplasm] | several | - | - | -
r_1247_3_complex_formation | KLMA_40245_folding [cell envelope] => r 1247 3 complex [cytoplasm] | several | - | - | -
r_1248_7_complex_formation | KLMA_40245_folding [cell envelope] => r 1248 7 complex [cytoplasm] | several | - | - | -
r_1249_3_complex_formation | KLMA_40245_folding [cell envelope] => r 1249 3 complex [cytoplasm] | several | - | - | -
r_1250_4_complex_formation | KLMA_40245_folding [cell envelope] => r 1250 4 complex [cytoplasm] | several | - | - | -
r_1251_3_complex_formation | KLMA_40245_folding [cell envelope] => r 1251 3 complex [cytoplasm] | several | - | - | -
r_1252_4_complex_formation | KLMA_40245_folding [cell envelope] => r 1252 4 complex [cytoplasm] | several | - | - | -
r_1253_3_complex_formation | KLMA_40245_folding [cell envelope] => r 1253 3 complex [cytoplasm] | several | - | - | -
r_1254_4_complex_formation | KLMA_40245_folding [cell envelope] => r 1254 4 complex [cytoplasm] | several | - | - | -
r_1255_3_complex_formation | KLMA_40245_folding [cell envelope] => r 1255 3 complex [cytoplasm] | several | - | - | -
r_1256_7_complex_formation | KLMA_40245_folding [cell envelope] => r 1256 7 complex [cytoplasm] | several | - | - | -
r_1257_3_complex_formation | KLMA_40245_folding [cell envelope] => r 1257 3 complex [cytoplasm] | several | - | - | -
r_1258_4_complex_formation | KLMA_40245_folding [cell envelope] => r 1258 4 complex [cytoplasm] | several | - | - | -
r_1259_3_complex_formation | KLMA_40245_folding [cell envelope] => r 1259 3 complex [cytoplasm] | several | - | - | -
r_1260_7_complex_formation | KLMA_40245_folding [cell envelope] => r 1260 7 complex [cytoplasm] | several | - | - | -
r_1261_3_complex_formation | KLMA_40245_folding [cell envelope] => r 1261 3 complex [cytoplasm] | several | - | - | -
r_1262_4_complex_formation | KLMA_40245_folding [cell envelope] => r 1262 4 complex [cytoplasm] | several | - | - | -
r_1263_3_complex_formation | KLMA_40245_folding [cell envelope] => r 1263 3 complex [cytoplasm] | several | - | - | -
r_1264_4_complex_formation | KLMA_40245_folding [cell envelope] => r 1264 4 complex [cytoplasm] | several | - | - | -
r_1265_3_complex_formation | KLMA_40245_folding [cell envelope] => r 1265 3 complex [cytoplasm] | several | - | - | -
r_1266_4_complex_formation | KLMA_40245_folding [cell envelope] => r 1266 4 complex [cytoplasm] | several | - | - | -
r_1267_3_complex_formation | KLMA_40245_folding [cell envelope] => r 1267 3 complex [cytoplasm] | several | - | - | -
r_1268_4_complex_formation | KLMA_40245_folding [cell envelope] => r 1268 4 complex [cytoplasm] | several | - | - | -
r_1269_3_complex_formation | KLMA_40245_folding [cell envelope] => r 1269 3 complex [cytoplasm] | several | - | - | -
r_1270_4_complex_formation | KLMA_40245_folding [cell envelope] => r 1270 4 complex [cytoplasm] | several | - | - | -
r_1271_3_complex_formation | KLMA_40245_folding [cell envelope] => r 1271 3 complex [cytoplasm] | several | - | - | -
r_1272_4_complex_formation | KLMA_40245_folding [cell envelope] => r 1272 4 complex [cytoplasm] | several | - | - | -
r_1273_3_complex_formation | KLMA_40245_folding [cell envelope] => r 1273 3 complex [cytoplasm] | several | - | - | -
r_1274_4_complex_formation | KLMA_40245_folding [cell envelope] => r 1274 4 complex [cytoplasm] | several | - | - | -
r_1275_3_complex_formation | KLMA_40245_folding [cell envelope] => r 1275 3 complex [cytoplasm] | several | - | - | -
r_1282_4_complex_formation | KLMA_40245_folding [cell envelope] => r 1282 4 complex [cytoplasm] | several | - | - | -
r_1283_3_complex_formation | KLMA_40245_folding [cell envelope] => r 1283 3 complex [cytoplasm] | several | - | - | -
r_1284_4_complex_formation | KLMA_40245_folding [cell envelope] => r 1284 4 complex [cytoplasm] | several | - | - | -
r_1285_3_complex_formation | KLMA_40245_folding [cell envelope] => r 1285 3 complex [cytoplasm] | several | - | - | -
r_1293_3_complex_formation | KLMA_40245_folding [cell envelope] => r 1293 3 complex [cytoplasm] | several | - | - | -
r_1294_4_complex_formation | KLMA_40245_folding [cell envelope] => r 1294 4 complex [cytoplasm] | several | - | - | -
r_1295_3_complex_formation | KLMA_40245_folding [cell envelope] => r 1295 3 complex [cytoplasm] | several | - | - | -
r_1297_6_complex_formation | KLMA_40245_folding [cell envelope] => r 1297 6 complex [cytoplasm] | several | - | - | -
KLMA_40257 Signal peptidase | H2O [cytoplasm] + KLMA 40257 translocate 3 [cytoplasm] => KLMA_40257 [endoplasmic reticulum] + KLMA_40257_sp [endoplasmic reticulum] | several | - | - | -
KLMA_40257_ERNG_NG_OSTC_complex ER N-glycosylation | 2 Glucose(3)Mannose(9)GlucoseNAc(2)-PP-dolichol [endoplasmic reticulum] + KLMA_40257 [endoplasmic reticulum] => 2 dolichyl phosphate[endoplasmic reticulum] + KLMA_40257_G3M9 [endoplasmic reticulum] | several | - | - | -
KLMA_40257_export sp to cytosol | KLMA_40257_sp [endoplasmic reticulum] => KLMA 40257 sp [cytoplasm] | several | - | - | -
KLMA 40257 M9 ERADM sec Sbh1p Sss1p Ssh1p Cdc48p Ubx2p Ufd1p Npl4p complex | 8 Ubiquitin for Transfer [cytoplasm] + KLMA_40257_M9_misf_G5 [endoplasmic reticulum] => 8 Ubiquitin [cytoplasm] + KLMA 40257 M9 misf G6 [cytoplasm] | several | - | - | -
KLMA 40257 M9 ERAD sec Dsk2p Rad23p Png1p Uba1p complex | KLMA 40257 M9 misf G6 [cytoplasm] => 4 N-acetyl-alpha-D-glucosamine 1-phosphate [cytoplasm] + 14 D-mannose [endoplasmic reticulum] + KLMA 40257 misfolding [cytoplasm] | several | - | - | -
KLMA 40257 M8 GNG G4 mature GLER COPI formation Arf1p Gea1p Gea2p Rer1p Erd2p Cop1p Sec26p Sec27p Sec21p Ret2p Sec28p Ret3p | 2 H2O [cytoplasm] + 2 GTP [cytoplasm] + KLMA 40257 M8 GNG G4 mature[Golgi] [Golgi] => 2 H+ [cytoplasm] + 2 phosphate [cytoplasm] + 2 GDP [cytoplasm] + KLMA 40257 M8 GNG G4 mature COPI G1 [cytoplasm] | several | - | - | -
KLMA 40257 M8 GNG G4 mature GLER COPI uncoating and fission Rer1p Ret2p Cop1p Sec27p Sec21p Bet1p | KLMA 40257 M8 GNG G4 mature COPI G1 [cytoplasm] => KLMA_40257_mature [endoplasmic reticulum] | several | - | - | -
KLMA_40257_M8_GNG_G4_mature_GLER3_final demand | KLMA_40257_mature [endoplasmic reticulum] => KLMA_40257_folding [endoplasmic reticulum membrane] | several | - | - | -
r_0908_4_fwd_complex_formation | KLMA_40257_folding [endoplasmic reticulum membrane] => r 0908 4 fwd complex [cytoplasm] | several | - | - | -
r_0908_4_rvs_complex_formation | KLMA_40257_folding [endoplasmic reticulum membrane] => r 0908 4 rvs complex [cytoplasm] | several | - | - | -
Importing KLMA_40259 into m | KLMA 40259 peptide [cytoplasm] => KLMA 40259 peptide [mitochondrion] | several | - | - | -
export KLMA_40259 subunit from m | KLMA 40259 subunit [mitochondrion] => KLMA 40259 subunit [cytoplasm] | several | - | - | -
KLMA_40266_Post_translation_PSTA_sec_BIP_NEFS_complex | 20 ATP [cytoplasm] + 20 H2O [cytoplasm] + KLMA 40266 translocate 3 [cytoplasm] => 20 H+ [cytoplasm] + 20 ADP [cytoplasm] + 20 phosphate [cytoplasm] + KLMA_40266 [endoplasmic reticulum] | several | - | - | -
KLMA_40266_Survaliancecplx formation of misfoled protein_Yos9p_Hrd1p_Hrd3p | 8 Ubiquitin for Transfer [cytoplasm] + KLMA_40266_misf_G5 [endoplasmic reticulum] => 8 Ubiquitin [cytoplasm] + KLMA 40266 misf G6 [cytoplasm] | several | - | - | -
KLMA 40266 mature GLER COPI formation Arf1p Gea1p Gea2p Rer1p Erd2p Cop1p Sec26p Sec27p Sec21p Ret2p Sec28p Ret3p | 2 H2O [cytoplasm] + 2 GTP [cytoplasm] + KLMA 40266 mature[Golgi] [Golgi] => 2 H+ [cytoplasm] + 2 phosphate [cytoplasm] + 2 GDP [cytoplasm] + KLMA 40266 mature COPI G1 [cytoplasm] | several | - | - | -
KLMA 40266 mature GLER COPI uncoating and fission Rer1p Ret2p Cop1p Sec27p Sec21p Bet1p | KLMA 40266 mature COPI G1 [cytoplasm] => KLMA_40266_mature [endoplasmic reticulum] | several | - | - | -
KLMA_40267 Signal peptidase | H2O [cytoplasm] + KLMA 40267 translocate 3 [cytoplasm] => KLMA_40267 [endoplasmic reticulum] + KLMA_40267_sp [endoplasmic reticulum] | several | - | - | -
KLMA_40267_OG_EROG_Pmt2p_Pmt5p_Pmt1p_Pmt6p_Pmt4p_Pmt3p_complex ER O-glycosylation | dolichyl D-mannosyl phosphate [endoplasmic reticulum] + KLMA_40267 [endoplasmic reticulum] => dolichyl phosphate[endoplasmic reticulum] + KLMA_40267_OG_M1 [endoplasmic reticulum] | several | - | - | -
KLMA_40267_OG_M1_ERNG_NG_OSTC_complex ER N-glycosylation | 2 Glucose(3)Mannose(9)GlucoseNAc(2)-PP-dolichol [endoplasmic reticulum] + KLMA_40267_OG_M1 [endoplasmic reticulum] => 2 dolichyl phosphate[endoplasmic reticulum] + KLMA_40267_OG_M1_G3M9 [endoplasmic reticulum] | several | - | - | -
KLMA_40267_export sp to cytosol | KLMA_40267_sp [endoplasmic reticulum] => KLMA 40267 sp [cytoplasm] | several | - | - | -
KLMA_40267_OG_M1_M9_Survaliancecplx formation of misfoled protein_Yos9p_Hrd1p_Hrd3p | 8 Ubiquitin for Transfer [cytoplasm] + KLMA_40267_OG_M1_M9_misf_G5 [endoplasmic reticulum] => 8 Ubiquitin [cytoplasm] + KLMA 40267 OG M1 M9 misf G6 [cytoplasm] | several | - | - | -
KLMA 40267 OG M1 M9 ERAD sec Dsk2p Rad23p Png1p Uba1p complex | KLMA 40267 OG M1 M9 misf G6 [cytoplasm] => 4 N-acetyl-alpha-D-glucosamine 1-phosphate [cytoplasm] + 15 D-mannose [endoplasmic reticulum] + KLMA 40267 misfolding [cytoplasm] | several | - | - | -
KLMA_40309 Signal peptidase | H2O [cytoplasm] + KLMA 40309 translocate 3 [cytoplasm] => KLMA_40309 [endoplasmic reticulum] + KLMA_40309_sp [endoplasmic reticulum] | several | - | - | -
KLMA_40309_export sp to cytosol | KLMA_40309_sp [endoplasmic reticulum] => KLMA 40309 sp [cytoplasm] | several | - | - | -
KLMA_40309_ERADM_sec_Sbh1p_Sss1p_Ssh1p_Cdc48p_Ubx2p_Ufd1p_Npl4p_complex | 8 Ubiquitin for Transfer [cytoplasm] + KLMA_40309_misf_G5 [endoplasmic reticulum] => 8 Ubiquitin [cytoplasm] + KLMA 40309 misf G6 [cytoplasm] | several | - | - | -
KLMA 40309 mature GLER COPI formation Arf1p Gea1p Gea2p Rer1p Erd2p Cop1p Sec26p Sec27p Sec21p Ret2p Sec28p Ret3p | 2 H2O [cytoplasm] + 2 GTP [cytoplasm] + KLMA 40309 mature[Golgi] [Golgi] => 2 H+ [cytoplasm] + 2 phosphate [cytoplasm] + 2 GDP [cytoplasm] + KLMA 40309 mature COPI G1 [cytoplasm] | several | - | - | -
KLMA 40309 mature GLER COPI uncoating and fission Rer1p Ret2p Cop1p Sec27p Sec21p Bet1p | KLMA 40309 mature COPI G1 [cytoplasm] => KLMA_40309_mature [endoplasmic reticulum] | several | - | - | -
KLMA_40309_mature_GLER3_final demand | KLMA_40309_mature [endoplasmic reticulum] => KLMA_40309_folding [endoplasmic reticulum membrane] | several | - | - | -
r_1223_19_complex_formation | KLMA_40309_folding [endoplasmic reticulum membrane] => r 1223 19 complex [cytoplasm] | several | - | - | -
r_1225_19_complex_formation | KLMA_40309_folding [endoplasmic reticulum membrane] => r 1225 19 complex [cytoplasm] | several | - | - | -
r_1227_18_complex_formation | KLMA_40309_folding [endoplasmic reticulum membrane] => r 1227 18 complex [cytoplasm] | several | - | - | -
r_1229_18_complex_formation | KLMA_40309_folding [endoplasmic reticulum membrane] => r 1229 18 complex [cytoplasm] | several | - | - | -
r_1231_18_complex_formation | KLMA_40309_folding [endoplasmic reticulum membrane] => r 1231 18 complex [cytoplasm] | several | - | - | -
r_1280_18_complex_formation | KLMA_40309_folding [endoplasmic reticulum membrane] => r 1280 18 complex [cytoplasm] | several | - | - | -
r_1287_18_complex_formation | KLMA_40309_folding [endoplasmic reticulum membrane] => r 1287 18 complex [cytoplasm] | several | - | - | -
r_1290_18_complex_formation | KLMA_40309_folding [endoplasmic reticulum membrane] => r 1290 18 complex [cytoplasm] | several | - | - | -
r_1300_17_complex_formation | KLMA_40309_folding [endoplasmic reticulum membrane] => r 1300 17 complex [cytoplasm] | several | - | - | -
r_1302_18_complex_formation | KLMA_40309_folding [endoplasmic reticulum membrane] => r 1302 18 complex [cytoplasm] | several | - | - | -
KLMA_40337 Signal peptidase | H2O [cytoplasm] + KLMA 40337 translocate 3 [cytoplasm] => KLMA_40337 [endoplasmic reticulum] + KLMA_40337_sp [endoplasmic reticulum] | several | - | - | -
KLMA_40337_OG_EROG_Pmt2p_Pmt5p_Pmt1p_Pmt6p_Pmt4p_Pmt3p_complex ER O-glycosylation | dolichyl D-mannosyl phosphate [endoplasmic reticulum] + KLMA_40337 [endoplasmic reticulum] => dolichyl phosphate[endoplasmic reticulum] + KLMA_40337_OG_M1 [endoplasmic reticulum] | several | - | - | -
KLMA_40337_OG_M1_ERNG_NG_OSTC_complex ER N-glycosylation | 2 Glucose(3)Mannose(9)GlucoseNAc(2)-PP-dolichol [endoplasmic reticulum] + KLMA_40337_OG_M1 [endoplasmic reticulum] => 2 dolichyl phosphate[endoplasmic reticulum] + KLMA_40337_OG_M1_G3M9 [endoplasmic reticulum] | several | - | - | -
KLMA_40337_export sp to cytosol | KLMA_40337_sp [endoplasmic reticulum] => KLMA 40337 sp [cytoplasm] | several | - | - | -
KLMA_40337_OG_M1_M9_Survaliancecplx formation of misfoled protein_Yos9p_Hrd1p_Hrd3p | 8 Ubiquitin for Transfer [cytoplasm] + KLMA_40337_OG_M1_M9_misf_G5 [endoplasmic reticulum] => 8 Ubiquitin [cytoplasm] + KLMA 40337 OG M1 M9 misf G6 [cytoplasm] | several | - | - | -
KLMA 40337 OG M1 M9 ERAD sec Dsk2p Rad23p Png1p Uba1p complex | KLMA 40337 OG M1 M9 misf G6 [cytoplasm] => 4 N-acetyl-alpha-D-glucosamine 1-phosphate [cytoplasm] + 15 D-mannose [endoplasmic reticulum] + KLMA 40337 misfolding [cytoplasm] | several | - | - | -
KLMA 40337 OG M1 M8 GNG G4 GOG G2 mature LDSV Arf1p Sec3p Sec5p Sec6p Sec8p Sec10p Sec15p Exo70p Exo84p Sec4p Chc1p Clc1p | H2O [cytoplasm] + GTP [cytoplasm] + KLMA 40337 OG M1 M8 GNG G4 GOG G2 mature[Golgi] [Golgi] => H+ [cytoplasm] + phosphate [cytoplasm] + GDP [cytoplasm] + KLMA_40337_folding [cell envelope] | several | - | - | -
r_1696_complex_formation | KLMA_40337_folding [cell envelope] => r 1696 complex [cytoplasm] | several | - | - | -
KLMA_40343 Signal peptidase | H2O [cytoplasm] + KLMA 40343 translocate 3 [cytoplasm] => KLMA_40343 [endoplasmic reticulum] + KLMA_40343_sp [endoplasmic reticulum] | several | - | - | -
KLMA_40343_OG_EROG_Pmt2p_Pmt5p_Pmt1p_Pmt6p_Pmt4p_Pmt3p_complex ER O-glycosylation | 2 dolichyl D-mannosyl phosphate [endoplasmic reticulum] + KLMA_40343 [endoplasmic reticulum] => 2 dolichyl phosphate[endoplasmic reticulum] + KLMA_40343_OG_M1 [endoplasmic reticulum] | several | - | - | -
KLMA_40343_OG_M1_ERNG_NG_OSTC_complex ER N-glycosylation | 4 Glucose(3)Mannose(9)GlucoseNAc(2)-PP-dolichol [endoplasmic reticulum] + KLMA_40343_OG_M1 [endoplasmic reticulum] => 4 dolichyl phosphate[endoplasmic reticulum] + KLMA_40343_OG_M1_G3M9 [endoplasmic reticulum] | several | - | - | -
KLMA_40343_export sp to cytosol | KLMA_40343_sp [endoplasmic reticulum] => KLMA 40343 sp [cytoplasm] | several | - | - | -
KLMA_40343_OG_M1_M9_Survaliancecplx formation of misfoled protein_Yos9p_Hrd1p_Hrd3p | 8 Ubiquitin for Transfer [cytoplasm] + KLMA_40343_OG_M1_M9_misf_G5 [endoplasmic reticulum] => 8 Ubiquitin [cytoplasm] + KLMA 40343 OG M1 M9 misf G6 [cytoplasm] | several | - | - | -
KLMA 40343 OG M1 M9 ERAD sec Dsk2p Rad23p Png1p Uba1p complex | KLMA 40343 OG M1 M9 misf G6 [cytoplasm] => 8 N-acetyl-alpha-D-glucosamine 1-phosphate [cytoplasm] + 30 D-mannose [endoplasmic reticulum] + KLMA 40343 misfolding [cytoplasm] | several | - | - | -
KLMA 40343 OG M1 M8 GNG G4 GOG G2 mature GLER COPI formation Arf1p Gea1p Gea2p Rer1p Erd2p Cop1p Sec26p Sec27p Sec21p Ret2p Sec28p Ret3p | 2 H2O [cytoplasm] + 2 GTP [cytoplasm] + KLMA 40343 OG M1 M8 GNG G4 GOG G2 mature[Golgi] [Golgi] => 2 H+ [cytoplasm] + 2 phosphate [cytoplasm] + 2 GDP [cytoplasm] + KLMA 40343 OG M1 M8 GNG G4 GOG G2 mature COPI G1 [cytoplasm] | several | - | - | -
KLMA 40343 OG M1 M8 GNG G4 GOG G2 mature GLER COPI uncoating and fission Rer1p Ret2p Cop1p Sec27p Sec21p Bet1p | KLMA 40343 OG M1 M8 GNG G4 GOG G2 mature COPI G1 [cytoplasm] => KLMA_40343_mature [endoplasmic reticulum] | several | - | - | -
Importing KLMA_40344 into n | KLMA 40344 peptide [cytoplasm] => KLMA 40344 peptide [nucleus] | several | - | - | -
export KLMA_40344 subunit from n | KLMA 40344 subunit [nucleus] => KLMA 40344 subunit [cytoplasm] | several | - | - | -
KLMA_40359 Signal peptidase | H2O [cytoplasm] + KLMA 40359 translocate 3 [cytoplasm] => KLMA_40359 [endoplasmic reticulum] + KLMA_40359_sp [endoplasmic reticulum] | several | - | - | -
KLMA_40359_OG_EROG_Pmt2p_Pmt5p_Pmt1p_Pmt6p_Pmt4p_Pmt3p_complex ER O-glycosylation | dolichyl D-mannosyl phosphate [endoplasmic reticulum] + KLMA_40359 [endoplasmic reticulum] => dolichyl phosphate[endoplasmic reticulum] + KLMA_40359_OG_M1 [endoplasmic reticulum] | several | - | - | -
KLMA_40359_OG_M1_ERNG_NG_OSTC_complex ER N-glycosylation | 2 Glucose(3)Mannose(9)GlucoseNAc(2)-PP-dolichol [endoplasmic reticulum] + KLMA_40359_OG_M1 [endoplasmic reticulum] => 2 dolichyl phosphate[endoplasmic reticulum] + KLMA_40359_OG_M1_G3M9 [endoplasmic reticulum] | several | - | - | -
KLMA_40359_export sp to cytosol | KLMA_40359_sp [endoplasmic reticulum] => KLMA 40359 sp [cytoplasm] | several | - | - | -
KLMA_40359_OG_M1_M9_Survaliancecplx formation of misfoled protein_Yos9p_Hrd1p_Hrd3p | 8 Ubiquitin for Transfer [cytoplasm] + KLMA_40359_OG_M1_M9_misf_G5 [endoplasmic reticulum] => 8 Ubiquitin [cytoplasm] + KLMA 40359 OG M1 M9 misf G6 [cytoplasm] | several | - | - | -
KLMA 40359 OG M1 M9 ERAD sec Dsk2p Rad23p Png1p Uba1p complex | KLMA 40359 OG M1 M9 misf G6 [cytoplasm] => 4 N-acetyl-alpha-D-glucosamine 1-phosphate [cytoplasm] + 15 D-mannose [endoplasmic reticulum] + KLMA 40359 misfolding [cytoplasm] | several | - | - | -
KLMA 40359 OG M1 M8 GNG G4 GOG G2 mature HDSVI Arf1p Pep12p Swa2p Chc1p Clc1p Apl4p Apl2p Apm1p Aps1p | H2O [cytoplasm] + GTP [cytoplasm] + KLMA 40359 OG M1 M8 GNG G4 GOG G2 mature[Golgi] [Golgi] => H+ [cytoplasm] + phosphate [cytoplasm] + GDP [cytoplasm] + KLMA_40359_OG_M1_M8_GNG_G4_GOG_G2_mature [cell envelope] | several | - | - | -
KLMA 40359 OG M1 M8 GNG G4 GOG G2 mature HDSVII Vps1p Chc1p Clc1p | H2O [cytoplasm] + GTP [cytoplasm] + KLMA_40359_OG_M1_M8_GNG_G4_GOG_G2_mature [cell envelope] => H+ [cytoplasm] + phosphate [cytoplasm] + GDP [cytoplasm] + KLMA 40359 folding [extracellular] | several | - | - | -
r_0744_1_complex_formation | KLMA 40359 folding [extracellular] => r 0744 1 complex [cytoplasm] | several | - | - | -
KLMA_40361 Signal peptidase | H2O [cytoplasm] + KLMA 40361 translocate 3 [cytoplasm] => KLMA_40361 [endoplasmic reticulum] + KLMA_40361_sp [endoplasmic reticulum] | several | - | - | -
KLMA_40361_OG_EROG_Pmt2p_Pmt5p_Pmt1p_Pmt6p_Pmt4p_Pmt3p_complex ER O-glycosylation | dolichyl D-mannosyl phosphate [endoplasmic reticulum] + KLMA_40361 [endoplasmic reticulum] => dolichyl phosphate[endoplasmic reticulum] + KLMA_40361_OG_M1 [endoplasmic reticulum] | several | - | - | -
KLMA_40361_export sp to cytosol | KLMA_40361_sp [endoplasmic reticulum] => KLMA 40361 sp [cytoplasm] | several | - | - | -
KLMA_40361_OG_M1_Survaliancecplx formation of misfoled protein_Yos9p_Hrd1p_Hrd3p | 8 Ubiquitin for Transfer [cytoplasm] + KLMA_40361_OG_M1_misf_G5 [endoplasmic reticulum] => 8 Ubiquitin [cytoplasm] + KLMA 40361 OG M1 misf G6 [cytoplasm] | several | - | - | -
KLMA 40361 OG M1 ERAD sec Dsk2p Rad23p Png1p Uba1p complex | KLMA 40361 OG M1 misf G6 [cytoplasm] => D-mannose [endoplasmic reticulum] + KLMA 40361 misfolding [cytoplasm] | several | - | - | -
KLMA 40361 OG M1 GOG G2 mature LDSV Arf1p Sec3p Sec5p Sec6p Sec8p Sec10p Sec15p Exo70p Exo84p Sec4p Chc1p Clc1p | H2O [cytoplasm] + GTP [cytoplasm] + KLMA 40361 OG M1 GOG G2 mature[Golgi] [Golgi] => H+ [cytoplasm] + phosphate [cytoplasm] + GDP [cytoplasm] + KLMA_40361_folding [cell envelope] | several | - | - | -
r_1631_5_fwd_complex_formation | KLMA_40361_folding [cell envelope] => r 1631 5 fwd complex [cytoplasm] | several | - | - | -
r_1631_5_rvs_complex_formation | KLMA_40361_folding [cell envelope] => r 1631 5 rvs complex [cytoplasm] | several | - | - | -
KLMA_40368_Post_translation_PSTA_sec_BIP_NEFS_complex | 9 ATP [cytoplasm] + 9 H2O [cytoplasm] + KLMA 40368 translocate 3 [cytoplasm] => 9 H+ [cytoplasm] + 9 ADP [cytoplasm] + 9 phosphate [cytoplasm] + KLMA_40368 [endoplasmic reticulum] | several | - | - | -

Subsystem: Transport